modelPP_PHO (edkerk/pcSecYeastSpecies): Reactions with no subsystem (part 81 of 129)
Organism: Komagataella phaffii GS115
18092 reactions and 849 genes.

14284. PAS chr4 0063 M9 cycle accumulation sec acc kar2p complex (PAS_chr4_0063_cycle_accumulation_sec_acc_Kar2p_complex)
   120 ATP + 120 H2O + PAS_chr4_0063_M9_misf2 => 120 ADP + 120 Phosphate + 120 H+ + PAS_chr4_0063_M9_misfolding_acc  (endoplasmic reticulum)

14285. PAS_chr4_0065 folding into c (PAS_chr4_0065_folding_c)
   PAS_chr4_0065_peptide => PAS_chr4_0065_folding  (cytoplasm)

14286. PAS_chr4_0065 Misfolding (PAS_chr4_0065_misfold_c)
   PAS_chr4_0065_folding => PAS_chr4_0065_misfolding  (cytoplasm)

14287. PAS_chr4_0065 Misfolding (PAS_chr4_0065_degradation_misfolding_c)
   PAS_chr4_0065_misfolding => PAS_chr4_0065_subunit  (cytoplasm)

14288. r_PAS_chr4_0065_subunit_degradation
   442 H2O + 442 ATP + PAS_chr4_0065_subunit => 442 H+ + 442 Phosphate + 12 L-Glutamine + 22 L-Glutamate + 442 ADP + 11 L-Methionine + 17 L-Serine + 26 L-Alanine + 20 L-Aspartate + 25 Glycine + 16 L-Asparagine + 14 L-Arginine + 3 L-Tryptophan + 14 L-Phenylalanine + 26 L-Lysine + 18 L-Tyrosine + 15 L-Threonine + 8 L-Cysteine + 32 L-Leucine + 5 L-Histidine + 19 L-Valine + 16 L-Proline + 22 L-Isoleucine  (cytoplasm)

14289. PAS_chr4_0081 folding into c (PAS_chr4_0081_folding_c)
   PAS_chr4_0081_peptide => PAS_chr4_0081_folding  (cytoplasm)

14290. PAS_chr4_0081 Misfolding (PAS_chr4_0081_misfold_c)
   PAS_chr4_0081_folding => PAS_chr4_0081_misfolding  (cytoplasm)

14291. PAS_chr4_0081 Misfolding (PAS_chr4_0081_degradation_misfolding_c)
   PAS_chr4_0081_misfolding => PAS_chr4_0081_subunit  (cytoplasm)

14292. r_PAS_chr4_0081_subunit_degradation
   305 H2O + 305 ATP + PAS_chr4_0081_subunit => 305 H+ + 305 Phosphate + 7 L-Glutamine + 16 L-Glutamate + 305 ADP + 6 L-Methionine + 14 L-Serine + 12 L-Alanine + 14 L-Aspartate + 19 Glycine + 15 L-Asparagine + 4 L-Arginine + 9 L-Phenylalanine + 17 L-Lysine + 3 L-Tyrosine + 19 L-Threonine + 2 L-Cysteine + 20 L-Leucine + 5 L-Histidine + 28 L-Valine + 5 L-Proline + 21 L-Isoleucine  (cytoplasm)

14293. PAS_chr4_0111_Post_translation_PSTA_sec_RAC_complex
   PAS_chr4_0111_peptide => PAS_chr4_0111_translocate_1  (cytoplasm)

14294. PAS_chr4_0111_Post_translation_PSTA_sec_Ssa1_Ydj1_Snl1_complex
   H2O + ATP + PAS_chr4_0111_translocate_1 => H+ + Phosphate + ADP + PAS_chr4_0111_translocate_2  (cytoplasm)

14295. PAS_chr4_0111_Post_translation_PSTA_sec_SEC61SEC63C_complex
   PAS_chr4_0111_translocate_2 => PAS_chr4_0111_translocate_3  (cytoplasm)

14296. PAS_chr4_0111_ERNG_NG_OSTC_complex ER N-glycosylation (PAS_chr4_0111_ERNG_NG_sec_OSTC_complex)
   2 (Glc)3(GlcNAc)2(Man)9(PP-Dol)1 + PAS_chr4_0111 => 2 Dolichyl phosphate + PAS_chr4_0111_G3M9  (endoplasmic reticulum)

14297. PAS_chr4_0111_ERNG_FLI_NG_Cwh41p_complex ER Glycan trimming I (PAS_chr4_0111_ERNG_FLI_NG_sec_Cwh41p_complex)
   2 H2O + PAS_chr4_0111_G3M9 => 2 D-Glucose + PAS_chr4_0111_G2M9  (endoplasmic reticulum)

14298. PAS_chr4_0111_ERNG_FLII_NG_Rot2p_complex ER Glycan trimming II (PAS_chr4_0111_ERNG_FLII_NG_sec_Rot2p_complex)
   2 H2O + PAS_chr4_0111_G2M9 => 2 D-Glucose + PAS_chr4_0111_G1M9  (endoplasmic reticulum)

14299. PAS_chr4_0111_ERNG_FLIII_NG_Rot2p_complex ER Glycan trimming III (PAS_chr4_0111_ERNG_FLIII_NG_sec_Rot2p_complex)
   2 H2O + PAS_chr4_0111_G1M9 => 2 D-Glucose + PAS_chr4_0111_M9  (endoplasmic reticulum)

14300. PAS_chr4_0111_ERNG_FLIV_NG_Mns1p_complex ER demanosylation I (PAS_chr4_0111_ERNG_FLIV_NG_sec_Mns1p_complex)
   2 H2O + PAS_chr4_0111_M9 => 2 D-Mannose + PAS_chr4_0111_M8  (endoplasmic reticulum)

14301. PAS_chr4_0111_M8_COPII_TransM_ERGL1B_sec_Sec12p_Sar1p_Sec23p_Sec24p_Bet1p_Bos1p_complex Pre budding complex forming for soluble proteins (PAS_chr4_0111_COPII_TransM_ERGL1B_sec_Sec12p_Sar1p_Sec23p_Sec24p_Bet1p_Bos1p_complex)
   H2O + GTP + PAS_chr4_0111_M8 => Phosphate + H+ + GDP + PAS_chr4_0111_M8_COP_coated  (endoplasmic reticulum)

14302. PAS_chr4_0111_M8_COPII_TransM_ERGL1B_sec_Sec12p_Sar1p_Shl23p_Lst1p_Bet1p_Bos1p_complex Pre budding complex forming for soluble proteins (PAS_chr4_0111_COPII_TransM_ERGL1B_sec_Sec12p_Sar1p_Shl23p_Lst1p_Bet1p_Bos1p_complex)
   H2O + GTP + PAS_chr4_0111_M8 => Phosphate + H+ + GDP + PAS_chr4_0111_M8_COP_coated  (endoplasmic reticulum)

14303. PAS chr4 0111 M9 ERAD misfold sec Kar2p complex (PAS_chr4_0111_misfold_ERAD_sec_Kar2p_complex)
   14 ATP + 14 H2O + PAS_chr4_0111_M9 => 14 ADP + 14 Phosphate + 14 H+ + PAS_chr4_0111_M9_misf  (endoplasmic reticulum)

14304. PAS chr4 0111 M9 ERAD2B (PAS_chr4_0111_ERAD2B)
   PAS_chr4_0111_M9_misf => PAS_chr4_0111_M9_misf_G1  (endoplasmic reticulum)

14305. PAS_chr4_0111_M9_ER demanosylation_s_ERAD3A_sec_Mns1p_complex (PAS_chr4_0111_ERAD3A_sec_Mns1p_complex)
   2 H2O + PAS_chr4_0111_M9_misf_G1 => 2 D-Mannose + PAS_chr4_0111_M9_misf_G2  (endoplasmic reticulum)

14306. PAS_chr4_0111_M9_ERNG_FL_NG_Htm1p_Pdi1P complex ER demanosylation (PAS_chr4_0111_ERAD4A_sec_Mnl1p_Pdi1p_complex)
   2 H2O + PAS_chr4_0111_M9_misf_G2 => 2 D-Mannose + PAS_chr4_0111_M9_misf_G3  (endoplasmic reticulum)

14307. PAS chr4 0111 M9 GPImisfoldII (PAS_chr4_0111_ERAD5B)
   PAS_chr4_0111_M9_misf_G3 => PAS_chr4_0111_M9_misf_G4  (endoplasmic reticulum)

14308. PAS chr4 0111 M9 sec Ubc6p Ubc7p Hrd1p Hrd3p Der1p complex (PAS_chr4_0111_ERADM_sec_Ubc6p_Ubc7p_Hrd1p_Hrd3p_Der1p_complex)
   PAS_chr4_0111_M9_misf_G4 => PAS_chr4_0111_M9_misf_G5  (endoplasmic reticulum)

14309. PAS chr4 0111 M9 ERADM2 sec Ubc6p Ubc7p Doa10p complex (PAS_chr4_0111_ERADM2_sec_Ubc6p_Ubc7p_Doa10p_complex)
   PAS_chr4_0111_M9_misf_G4 => PAS_chr4_0111_M9_misf_G5  (endoplasmic reticulum)

14310. PAS chr4 0111 M9 cycle accumulation (PAS_chr4_0111_cycle_accumulation)
   PAS_chr4_0111_M9_misf => PAS_chr4_0111_M9_misf2  (endoplasmic reticulum)

14311. PAS chr4 0111 M9 cycle accumulation sec acc kar2p complex (PAS_chr4_0111_cycle_accumulation_sec_acc_Kar2p_complex)
   140 ATP + 140 H2O + PAS_chr4_0111_M9_misf2 => 140 ADP + 140 Phosphate + 140 H+ + PAS_chr4_0111_M9_misfolding_acc  (endoplasmic reticulum)

14312. PAS_chr4_0112 folding into c (PAS_chr4_0112_folding_c)
   PAS_chr4_0112_peptide => PAS_chr4_0112_folding  (cytoplasm)

14313. PAS_chr4_0112 Misfolding (PAS_chr4_0112_misfold_c)
   PAS_chr4_0112_folding => PAS_chr4_0112_misfolding  (cytoplasm)

14314. PAS_chr4_0112 Misfolding (PAS_chr4_0112_degradation_misfolding_c)
   PAS_chr4_0112_misfolding => PAS_chr4_0112_subunit  (cytoplasm)

14315. r_PAS_chr4_0112_subunit_degradation
   483 H2O + 483 ATP + PAS_chr4_0112_subunit => 483 H+ + 483 Phosphate + 13 L-Glutamine + 23 L-Glutamate + 483 ADP + 13 L-Methionine + 30 L-Serine + 28 L-Alanine + 23 L-Aspartate + 23 Glycine + 19 L-Asparagine + 19 L-Arginine + 2 L-Tryptophan + 15 L-Phenylalanine + 21 L-Lysine + 10 L-Tyrosine + 21 L-Threonine + 7 L-Cysteine + 32 L-Leucine + 13 L-Histidine + 26 L-Valine + 16 L-Proline + 19 L-Isoleucine  (cytoplasm)

14316. PAS_chr4_0137 folding into c (PAS_chr4_0137_folding_c)
   PAS_chr4_0137_peptide => PAS_chr4_0137_folding  (cytoplasm)

14317. PAS_chr4_0137 Misfolding (PAS_chr4_0137_misfold_c)
   PAS_chr4_0137_folding => PAS_chr4_0137_misfolding  (cytoplasm)

14318. PAS_chr4_0137 Misfolding (PAS_chr4_0137_degradation_misfolding_c)
   PAS_chr4_0137_misfolding => PAS_chr4_0137_subunit  (cytoplasm)

14319. r_PAS_chr4_0137_subunit_degradation
   955 H2O + 955 ATP + PAS_chr4_0137_subunit => 955 H+ + 955 Phosphate + 21 L-Glutamine + 51 L-Glutamate + 955 ADP + 9 L-Methionine + 56 L-Serine + 39 L-Alanine + 53 L-Aspartate + 31 Glycine + 38 L-Asparagine + 23 L-Arginine + 7 L-Tryptophan + 33 L-Phenylalanine + 56 L-Lysine + 35 L-Tyrosine + 39 L-Threonine + 7 L-Cysteine + 81 L-Leucine + 21 L-Histidine + 55 L-Valine + 36 L-Proline + 45 L-Isoleucine  (cytoplasm)

14320. PAS_chr4_0147 folding into c (PAS_chr4_0147_folding_c)
   PAS_chr4_0147_peptide => PAS_chr4_0147_folding  (cytoplasm)

14321. PAS_chr4_0147 Misfolding (PAS_chr4_0147_misfold_c)
   PAS_chr4_0147_folding => PAS_chr4_0147_misfolding  (cytoplasm)

14322. PAS_chr4_0147 Misfolding (PAS_chr4_0147_degradation_misfolding_c)
   PAS_chr4_0147_misfolding => PAS_chr4_0147_subunit  (cytoplasm)

14323. r_PAS_chr4_0147_subunit_degradation
   600 H2O + 600 ATP + PAS_chr4_0147_subunit => 600 H+ + 600 Phosphate + 19 L-Glutamine + 24 L-Glutamate + 600 ADP + 6 L-Methionine + 38 L-Serine + 28 L-Alanine + 31 L-Aspartate + 29 Glycine + 20 L-Asparagine + 17 L-Arginine + 5 L-Tryptophan + 28 L-Phenylalanine + 30 L-Lysine + 18 L-Tyrosine + 25 L-Threonine + 5 L-Cysteine + 42 L-Leucine + 8 L-Histidine + 29 L-Valine + 28 L-Proline + 33 L-Isoleucine  (cytoplasm)

14324. PAS_chr4_0149 signal peptide recognition (PAS_chr4_0149_co_translation_TC_sec_SRPC_complex)
   PAS_chr4_0149_peptide => PAS_chr4_0149_translocate_1  (cytoplasm)

14325. PAS_chr4_0149 signal peptide recognition (PAS_chr4_0149_co_translation_TC_sec_SRC_complex)
   PAS_chr4_0149_translocate_1 => PAS_chr4_0149_translocate_2  (cytoplasm)

14326. Biding of PAS_chr4_0149-SRPC-SRC to the translocator SEC61C SRCPC and SRC dissociation (PAS_chr4_0149_co_translation_TC_sec_SEC61C_complex)
   2 H2O + 2 GTP + PAS_chr4_0149_translocate_2 => H+ + 2 Phosphate + 2 GDP + PAS_chr4_0149_translocate_3  (cytoplasm)

14327. Biding of PAS_chr4_0149-SRPC-SRC to the translocator SEC61C alternative SRCPC and SRC dissociation (PAS_chr4_0149_co_translation_TC_sec_SSH1C_complex)
   2 H2O + 2 GTP + PAS_chr4_0149_translocate_2 => H+ + 2 Phosphate + 2 GDP + PAS_chr4_0149_translocate_3  (cytoplasm)

14328. PAS_chr4_0149_ERNG_NG_OSTC_complex ER N-glycosylation (PAS_chr4_0149_ERNG_NG_sec_OSTC_complex)
   2 (Glc)3(GlcNAc)2(Man)9(PP-Dol)1 + PAS_chr4_0149 => 2 Dolichyl phosphate + PAS_chr4_0149_G3M9  (endoplasmic reticulum)

14329. PAS_chr4_0149_ERNG_FLI_NG_Cwh41p_complex ER Glycan trimming I (PAS_chr4_0149_ERNG_FLI_NG_sec_Cwh41p_complex)
   2 H2O + PAS_chr4_0149_G3M9 => 2 D-Glucose + PAS_chr4_0149_G2M9  (endoplasmic reticulum)

14330. PAS_chr4_0149_ERNG_FLII_NG_Rot2p_complex ER Glycan trimming II (PAS_chr4_0149_ERNG_FLII_NG_sec_Rot2p_complex)
   2 H2O + PAS_chr4_0149_G2M9 => 2 D-Glucose + PAS_chr4_0149_G1M9  (endoplasmic reticulum)

14331. PAS_chr4_0149_ERNG_FLIII_NG_Rot2p_complex ER Glycan trimming III (PAS_chr4_0149_ERNG_FLIII_NG_sec_Rot2p_complex)
   2 H2O + PAS_chr4_0149_G1M9 => 2 D-Glucose + PAS_chr4_0149_M9  (endoplasmic reticulum)

14332. PAS_chr4_0149_ERNG_FLIV_NG_Mns1p_complex ER demanosylation I (PAS_chr4_0149_ERNG_FLIV_NG_sec_Mns1p_complex)
   2 H2O + PAS_chr4_0149_M9 => 2 D-Mannose + PAS_chr4_0149_M8  (endoplasmic reticulum)

14333. PAS_chr4_0149_M8_COPII_TransM_ERGL1B_sec_Sec12p_Sar1p_Sec23p_Sec24p_Bet1p_Bos1p_complex Pre budding complex forming for soluble proteins (PAS_chr4_0149_COPII_TransM_ERGL1B_sec_Sec12p_Sar1p_Sec23p_Sec24p_Bet1p_Bos1p_complex)
   H2O + GTP + PAS_chr4_0149_M8 => Phosphate + H+ + GDP + PAS_chr4_0149_M8_COP_coated  (endoplasmic reticulum)

14334. PAS_chr4_0149_M8_COPII_TransM_ERGL1B_sec_Sec12p_Sar1p_Shl23p_Lst1p_Bet1p_Bos1p_complex Pre budding complex forming for soluble proteins (PAS_chr4_0149_COPII_TransM_ERGL1B_sec_Sec12p_Sar1p_Shl23p_Lst1p_Bet1p_Bos1p_complex)
   H2O + GTP + PAS_chr4_0149_M8 => Phosphate + H+ + GDP + PAS_chr4_0149_M8_COP_coated  (endoplasmic reticulum)

14335. PAS chr4 0149 M9 ERAD misfold sec Kar2p complex (PAS_chr4_0149_misfold_ERAD_sec_Kar2p_complex)
   7 ATP + 7 H2O + PAS_chr4_0149_M9 => 7 ADP + 7 Phosphate + 7 H+ + PAS_chr4_0149_M9_misf  (endoplasmic reticulum)

14336. PAS chr4 0149 M9 ERAD2B (PAS_chr4_0149_ERAD2B)
   PAS_chr4_0149_M9_misf => PAS_chr4_0149_M9_misf_G1  (endoplasmic reticulum)

14337. PAS_chr4_0149_M9_ER demanosylation_s_ERAD3A_sec_Mns1p_complex (PAS_chr4_0149_ERAD3A_sec_Mns1p_complex)
   2 H2O + PAS_chr4_0149_M9_misf_G1 => 2 D-Mannose + PAS_chr4_0149_M9_misf_G2  (endoplasmic reticulum)

14338. PAS_chr4_0149_M9_ERNG_FL_NG_Htm1p_Pdi1P complex ER demanosylation (PAS_chr4_0149_ERAD4A_sec_Mnl1p_Pdi1p_complex)
   2 H2O + PAS_chr4_0149_M9_misf_G2 => 2 D-Mannose + PAS_chr4_0149_M9_misf_G3  (endoplasmic reticulum)

14339. PAS chr4 0149 M9 GPImisfoldII (PAS_chr4_0149_ERAD5B)
   PAS_chr4_0149_M9_misf_G3 => PAS_chr4_0149_M9_misf_G4  (endoplasmic reticulum)

14340. PAS chr4 0149 M9 sec Ubc6p Ubc7p Hrd1p Hrd3p Der1p complex (PAS_chr4_0149_ERADM_sec_Ubc6p_Ubc7p_Hrd1p_Hrd3p_Der1p_complex)
   PAS_chr4_0149_M9_misf_G4 => PAS_chr4_0149_M9_misf_G5  (endoplasmic reticulum)

14341. PAS chr4 0149 M9 ERADM2 sec Ubc6p Ubc7p Doa10p complex (PAS_chr4_0149_ERADM2_sec_Ubc6p_Ubc7p_Doa10p_complex)
   PAS_chr4_0149_M9_misf_G4 => PAS_chr4_0149_M9_misf_G5  (endoplasmic reticulum)

14342. PAS chr4 0149 M9 cycle accumulation (PAS_chr4_0149_cycle_accumulation)
   PAS_chr4_0149_M9_misf => PAS_chr4_0149_M9_misf2  (endoplasmic reticulum)

14343. PAS chr4 0149 M9 cycle accumulation sec acc kar2p complex (PAS_chr4_0149_cycle_accumulation_sec_acc_Kar2p_complex)
   70 ATP + 70 H2O + PAS_chr4_0149_M9_misf2 => 70 ADP + 70 Phosphate + 70 H+ + PAS_chr4_0149_M9_misfolding_acc  (endoplasmic reticulum)

14344. PAS_chr4_0150 folding into c (PAS_chr4_0150_folding_c)
   PAS_chr4_0150_peptide => PAS_chr4_0150_folding  (cytoplasm)

14345. PAS_chr4_0150 Misfolding (PAS_chr4_0150_misfold_c)
   PAS_chr4_0150_folding => PAS_chr4_0150_misfolding  (cytoplasm)

14346. PAS_chr4_0150 Misfolding (PAS_chr4_0150_degradation_misfolding_c)
   PAS_chr4_0150_misfolding => PAS_chr4_0150_subunit  (cytoplasm)

14347. r_PAS_chr4_0150_subunit_degradation
   674 H2O + 674 ATP + PAS_chr4_0150_subunit => 674 H+ + 674 Phosphate + 12 L-Glutamine + 34 L-Glutamate + 674 ADP + 12 L-Methionine + 40 L-Serine + 41 L-Alanine + 31 L-Aspartate + 29 Glycine + 20 L-Asparagine + 22 L-Arginine + 3 L-Tryptophan + 14 L-Phenylalanine + 35 L-Lysine + 14 L-Tyrosine + 37 L-Threonine + 6 L-Cysteine + 44 L-Leucine + 14 L-Histidine + 48 L-Valine + 19 L-Proline + 45 L-Isoleucine  (cytoplasm)

14348. PAS_chr4_0153 signal peptide recognition (PAS_chr4_0153_co_translation_TC_sec_SRPC_complex)
   PAS_chr4_0153_peptide => PAS_chr4_0153_translocate_1  (cytoplasm)

14349. PAS_chr4_0153 signal peptide recognition (PAS_chr4_0153_co_translation_TC_sec_SRC_complex)
   PAS_chr4_0153_translocate_1 => PAS_chr4_0153_translocate_2  (cytoplasm)

14350. Biding of PAS_chr4_0153-SRPC-SRC to the translocator SEC61C SRCPC and SRC dissociation (PAS_chr4_0153_co_translation_TC_sec_SEC61C_complex)
   2 H2O + 2 GTP + PAS_chr4_0153_translocate_2 => H+ + 2 Phosphate + 2 GDP + PAS_chr4_0153_translocate_3  (cytoplasm)

14351. Biding of PAS_chr4_0153-SRPC-SRC to the translocator SEC61C alternative SRCPC and SRC dissociation (PAS_chr4_0153_co_translation_TC_sec_SSH1C_complex)
   2 H2O + 2 GTP + PAS_chr4_0153_translocate_2 => H+ + 2 Phosphate + 2 GDP + PAS_chr4_0153_translocate_3  (cytoplasm)

14352. PAS_chr4_0167 folding into c (PAS_chr4_0167_folding_c)
   PAS_chr4_0167_peptide => PAS_chr4_0167_folding  (cytoplasm)

14353. PAS_chr4_0167 Misfolding (PAS_chr4_0167_misfold_c)
   PAS_chr4_0167_folding => PAS_chr4_0167_misfolding  (cytoplasm)

14354. PAS_chr4_0167 Misfolding (PAS_chr4_0167_degradation_misfolding_c)
   PAS_chr4_0167_misfolding => PAS_chr4_0167_subunit  (cytoplasm)

14355. r_PAS_chr4_0167_subunit_degradation
   1574 H2O + 1574 ATP + PAS_chr4_0167_subunit => 1574 H+ + 1574 Phosphate + 37 L-Glutamine + 93 L-Glutamate + 1574 ADP + 21 L-Methionine + 132 L-Serine + 65 L-Alanine + 72 L-Aspartate + 71 Glycine + 49 L-Asparagine + 62 L-Arginine + 16 L-Tryptophan + 58 L-Phenylalanine + 83 L-Lysine + 42 L-Tyrosine + 71 L-Threonine + 11 L-Cysteine + 105 L-Leucine + 25 L-Histidine + 75 L-Valine + 53 L-Proline + 71 L-Isoleucine  (cytoplasm)

14356. PAS_chr4_0173 folding into c (PAS_chr4_0173_folding_c)
   PAS_chr4_0173_peptide => PAS_chr4_0173_folding  (cytoplasm)

14357. PAS_chr4_0173 Misfolding (PAS_chr4_0173_misfold_c)
   PAS_chr4_0173_folding => PAS_chr4_0173_misfolding  (cytoplasm)

14358. PAS_chr4_0173 Misfolding (PAS_chr4_0173_degradation_misfolding_c)
   PAS_chr4_0173_misfolding => PAS_chr4_0173_subunit  (cytoplasm)

14359. r_PAS_chr4_0173_subunit_degradation
   2381 H2O + 2381 ATP + PAS_chr4_0173_subunit => 2381 H+ + 2381 Phosphate + 65 L-Glutamine + 118 L-Glutamate + 2381 ADP + 32 L-Methionine + 125 L-Serine + 141 L-Alanine + 111 L-Aspartate + 149 Glycine + 66 L-Asparagine + 66 L-Arginine + 25 L-Tryptophan + 74 L-Phenylalanine + 127 L-Lysine + 63 L-Tyrosine + 92 L-Threonine + 23 L-Cysteine + 154 L-Leucine + 31 L-Histidine + 161 L-Valine + 106 L-Proline + 104 L-Isoleucine  (cytoplasm)

14360. PAS_chr4_0191 folding into c (PAS_chr4_0191_folding_c)
   PAS_chr4_0191_peptide => PAS_chr4_0191_folding  (cytoplasm)

14361. PAS_chr4_0191 Misfolding (PAS_chr4_0191_misfold_c)
   PAS_chr4_0191_folding => PAS_chr4_0191_misfolding  (cytoplasm)

14362. PAS_chr4_0191 Misfolding (PAS_chr4_0191_degradation_misfolding_c)
   PAS_chr4_0191_misfolding => PAS_chr4_0191_subunit  (cytoplasm)

14363. r_PAS_chr4_0191_subunit_degradation
   755 H2O + 755 ATP + PAS_chr4_0191_subunit => 755 H+ + 755 Phosphate + 18 L-Glutamine + 31 L-Glutamate + 755 ADP + 16 L-Methionine + 26 L-Serine + 40 L-Alanine + 43 L-Aspartate + 31 Glycine + 27 L-Asparagine + 26 L-Arginine + 9 L-Tryptophan + 19 L-Phenylalanine + 41 L-Lysine + 22 L-Tyrosine + 39 L-Threonine + 6 L-Cysteine + 58 L-Leucine + 16 L-Histidine + 42 L-Valine + 36 L-Proline + 36 L-Isoleucine  (cytoplasm)

14364. PAS_chr4_0196 folding into c (PAS_chr4_0196_folding_c)
   PAS_chr4_0196_peptide => PAS_chr4_0196_folding  (cytoplasm)

14365. PAS_chr4_0196 Misfolding (PAS_chr4_0196_misfold_c)
   PAS_chr4_0196_folding => PAS_chr4_0196_misfolding  (cytoplasm)

14366. PAS_chr4_0196 Misfolding (PAS_chr4_0196_degradation_misfolding_c)
   PAS_chr4_0196_misfolding => PAS_chr4_0196_subunit  (cytoplasm)

14367. r_PAS_chr4_0196_subunit_degradation
   664 H2O + 664 ATP + PAS_chr4_0196_subunit => 664 H+ + 664 Phosphate + 16 L-Glutamine + 37 L-Glutamate + 664 ADP + 8 L-Methionine + 47 L-Serine + 28 L-Alanine + 29 L-Aspartate + 31 Glycine + 30 L-Asparagine + 23 L-Arginine + 8 L-Tryptophan + 26 L-Phenylalanine + 36 L-Lysine + 12 L-Tyrosine + 32 L-Threonine + 2 L-Cysteine + 47 L-Leucine + 13 L-Histidine + 34 L-Valine + 21 L-Proline + 32 L-Isoleucine  (cytoplasm)

14368. PAS_chr4_0197 folding into c (PAS_chr4_0197_folding_c)
   PAS_chr4_0197_peptide => PAS_chr4_0197_folding  (cytoplasm)

14369. PAS_chr4_0197 Misfolding (PAS_chr4_0197_misfold_c)
   PAS_chr4_0197_folding => PAS_chr4_0197_misfolding  (cytoplasm)

14370. PAS_chr4_0197 Misfolding (PAS_chr4_0197_degradation_misfolding_c)
   PAS_chr4_0197_misfolding => PAS_chr4_0197_subunit  (cytoplasm)

14371. r_PAS_chr4_0197_subunit_degradation
   520 H2O + 520 ATP + PAS_chr4_0197_subunit => 520 H+ + 520 Phosphate + 9 L-Glutamine + 36 L-Glutamate + 520 ADP + 13 L-Methionine + 25 L-Serine + 37 L-Alanine + 30 L-Aspartate + 13 Glycine + 24 L-Asparagine + 13 L-Arginine + 6 L-Tryptophan + 31 L-Phenylalanine + 34 L-Lysine + 9 L-Tyrosine + 14 L-Threonine + 6 L-Cysteine + 38 L-Leucine + 9 L-Histidine + 23 L-Valine + 10 L-Proline + 21 L-Isoleucine  (cytoplasm)

14372. PAS_chr4_0198_Post_translation_PSTA_sec_RAC_complex
   PAS_chr4_0198_peptide => PAS_chr4_0198_translocate_1  (cytoplasm)

14373. PAS_chr4_0198_Post_translation_PSTA_sec_Ssa1_Ydj1_Snl1_complex
   H2O + ATP + PAS_chr4_0198_translocate_1 => H+ + Phosphate + ADP + PAS_chr4_0198_translocate_2  (cytoplasm)

14374. PAS_chr4_0198_Post_translation_PSTA_sec_SEC61SEC63C_complex
   PAS_chr4_0198_translocate_2 => PAS_chr4_0198_translocate_3  (cytoplasm)

14375. PAS_chr4_0198_ERNG_NG_OSTC_complex ER N-glycosylation (PAS_chr4_0198_ERNG_NG_sec_OSTC_complex)
   (Glc)3(GlcNAc)2(Man)9(PP-Dol)1 + PAS_chr4_0198 => Dolichyl phosphate + PAS_chr4_0198_G3M9  (endoplasmic reticulum)

14376. PAS_chr4_0198_ERNG_FLI_NG_Cwh41p_complex ER Glycan trimming I (PAS_chr4_0198_ERNG_FLI_NG_sec_Cwh41p_complex)
   H2O + PAS_chr4_0198_G3M9 => D-Glucose + PAS_chr4_0198_G2M9  (endoplasmic reticulum)

14377. PAS_chr4_0198_ERNG_FLII_NG_Rot2p_complex ER Glycan trimming II (PAS_chr4_0198_ERNG_FLII_NG_sec_Rot2p_complex)
   H2O + PAS_chr4_0198_G2M9 => D-Glucose + PAS_chr4_0198_G1M9  (endoplasmic reticulum)

14378. PAS_chr4_0198_ERNG_FLIII_NG_Rot2p_complex ER Glycan trimming III (PAS_chr4_0198_ERNG_FLIII_NG_sec_Rot2p_complex)
   H2O + PAS_chr4_0198_G1M9 => D-Glucose + PAS_chr4_0198_M9  (endoplasmic reticulum)

14379. PAS_chr4_0198_ERNG_FLIV_NG_Mns1p_complex ER demanosylation I (PAS_chr4_0198_ERNG_FLIV_NG_sec_Mns1p_complex)
   H2O + PAS_chr4_0198_M9 => D-Mannose + PAS_chr4_0198_M8  (endoplasmic reticulum)

14380. PAS_chr4_0198_M8_s_COPII_normal_ERGL1A_sec_Sec12p_Sar1p_Sec23p_Sec24p_Erv29p_Bet1p_Bos1p_complex Pre budding complex forming for soluble proteins (PAS_chr4_0198_COPII_normal_ERGL1A_sec_Sec12p_Sar1p_Sec23p_Sec24p_Erv29p_Bet1p_Bos1p_complex)
   H2O + GTP + PAS_chr4_0198_M8 => Phosphate + H+ + GDP + PAS_chr4_0198_M8_COP_coated  (endoplasmic reticulum)

14381. PAS_chr4_0198_M8_s_COPII_normal_ERGL1A_sec_Sec12p_Sar1p_Shl23p_Lst1p_Erv29p_Bet1p_Bos1p_complex Pre budding complex forming for soluble proteins (PAS_chr4_0198_COPII_normal_ERGL1A_sec_Sec12p_Sar1p_Shl23p_Lst1p_Erv29p_Bet1p_Bos1p_complex)
   H2O + GTP + PAS_chr4_0198_M8 => Phosphate + H+ + GDP + PAS_chr4_0198_M8_COP_coated  (endoplasmic reticulum)

14382. PAS chr4 0198 M9 ERAD misfold sec Kar2p complex (PAS_chr4_0198_misfold_ERAD_sec_Kar2p_complex)
   5 ATP + 5 H2O + PAS_chr4_0198_M9 => 5 ADP + 5 Phosphate + 5 H+ + PAS_chr4_0198_M9_misf  (endoplasmic reticulum)

14383. PAS chr4 0198 M9 ERAD2B (PAS_chr4_0198_ERAD2B)
   PAS_chr4_0198_M9_misf => PAS_chr4_0198_M9_misf_G1  (endoplasmic reticulum)

14384. PAS_chr4_0198_M9_ER demanosylation_s_ERAD3A_sec_Mns1p_complex (PAS_chr4_0198_ERAD3A_sec_Mns1p_complex)
   H2O + PAS_chr4_0198_M9_misf_G1 => D-Mannose + PAS_chr4_0198_M9_misf_G2  (endoplasmic reticulum)

14385. PAS_chr4_0198_M9_ERNG_FL_NG_Htm1p_Pdi1P complex ER demanosylation (PAS_chr4_0198_ERAD4A_sec_Mnl1p_Pdi1p_complex)
   H2O + PAS_chr4_0198_M9_misf_G2 => D-Mannose + PAS_chr4_0198_M9_misf_G3  (endoplasmic reticulum)

14386. PAS chr4 0198 M9 GPImisfoldII (PAS_chr4_0198_ERAD5B)
   PAS_chr4_0198_M9_misf_G3 => PAS_chr4_0198_M9_misf_G4  (endoplasmic reticulum)

14387. PAS_chr4_0198_M9_Survaliancecplx formation of misfoled protein_Yos9p_Hrd3p_Hrd1p_Usa1p_Der1p (PAS_chr4_0198_ERADL_sec_Ubc6p_Ubc7p_Yos9p_Hrd1p_Hrd3p_Der1p_Usa1p_complex)
   PAS_chr4_0198_M9_misf_G4 => PAS_chr4_0198_M9_misf_G5  (endoplasmic reticulum)

14388. PAS chr4 0198 M9 cycle accumulation (PAS_chr4_0198_cycle_accumulation)
   PAS_chr4_0198_M9_misf => PAS_chr4_0198_M9_misf2  (endoplasmic reticulum)

14389. PAS chr4 0198 M9 cycle accumulation sec acc kar2p complex (PAS_chr4_0198_cycle_accumulation_sec_acc_Kar2p_complex)
   50 ATP + 50 H2O + PAS_chr4_0198_M9_misf2 => 50 ADP + 50 Phosphate + 50 H+ + PAS_chr4_0198_M9_misfolding_acc  (endoplasmic reticulum)

14390. PAS_chr4_0212 folding into c (PAS_chr4_0212_folding_c)
   PAS_chr4_0212_peptide => PAS_chr4_0212_folding  (cytoplasm)

14391. PAS_chr4_0212 Misfolding (PAS_chr4_0212_misfold_c)
   PAS_chr4_0212_folding => PAS_chr4_0212_misfolding  (cytoplasm)

14392. PAS_chr4_0212 Misfolding (PAS_chr4_0212_degradation_misfolding_c)
   PAS_chr4_0212_misfolding => PAS_chr4_0212_subunit  (cytoplasm)

14393. r_PAS_chr4_0212_subunit_degradation
   282 H2O + 282 ATP + PAS_chr4_0212_subunit => 282 H+ + 282 Phosphate + 3 L-Glutamine + 17 L-Glutamate + 282 ADP + 2 L-Methionine + 15 L-Serine + 20 L-Alanine + 13 L-Aspartate + 19 Glycine + 11 L-Asparagine + 9 L-Arginine + L-Tryptophan + 11 L-Phenylalanine + 20 L-Lysine + 6 L-Tyrosine + 6 L-Threonine + 20 L-Leucine + L-Histidine + 26 L-Valine + 6 L-Proline + 12 L-Isoleucine  (cytoplasm)

14394. PAS_chr4_0226 folding into c (PAS_chr4_0226_folding_c)
   PAS_chr4_0226_peptide => PAS_chr4_0226_folding  (cytoplasm)

14395. PAS_chr4_0226 Misfolding (PAS_chr4_0226_misfold_c)
   PAS_chr4_0226_folding => PAS_chr4_0226_misfolding  (cytoplasm)

14396. PAS_chr4_0226 Misfolding (PAS_chr4_0226_degradation_misfolding_c)
   PAS_chr4_0226_misfolding => PAS_chr4_0226_subunit  (cytoplasm)

14397. r_PAS_chr4_0226_subunit_degradation
   512 H2O + 512 ATP + PAS_chr4_0226_subunit => 512 H+ + 512 Phosphate + 16 L-Glutamine + 35 L-Glutamate + 512 ADP + 6 L-Methionine + 16 L-Serine + 31 L-Alanine + 21 L-Aspartate + 28 Glycine + 16 L-Asparagine + 18 L-Arginine + 3 L-Tryptophan + 13 L-Phenylalanine + 38 L-Lysine + 10 L-Tyrosine + 17 L-Threonine + 3 L-Cysteine + 35 L-Leucine + 6 L-Histidine + 28 L-Valine + 20 L-Proline + 35 L-Isoleucine  (cytoplasm)

14398. PAS_chr4_0233 folding into c (PAS_chr4_0233_folding_c)
   PAS_chr4_0233_peptide => PAS_chr4_0233_folding  (cytoplasm)

14399. PAS_chr4_0233 Misfolding (PAS_chr4_0233_misfold_c)
   PAS_chr4_0233_folding => PAS_chr4_0233_misfolding  (cytoplasm)

14400. PAS_chr4_0233 Misfolding (PAS_chr4_0233_degradation_misfolding_c)
   PAS_chr4_0233_misfolding => PAS_chr4_0233_subunit  (cytoplasm)

14401. r_PAS_chr4_0233_subunit_degradation
   925 H2O + 925 ATP + PAS_chr4_0233_subunit => 925 H+ + 925 Phosphate + 26 L-Glutamine + 46 L-Glutamate + 925 ADP + 17 L-Methionine + 52 L-Serine + 41 L-Alanine + 42 L-Aspartate + 44 Glycine + 29 L-Asparagine + 42 L-Arginine + 11 L-Tryptophan + 28 L-Phenylalanine + 30 L-Lysine + 28 L-Tyrosine + 46 L-Threonine + 16 L-Cysteine + 71 L-Leucine + 17 L-Histidine + 46 L-Valine + 33 L-Proline + 48 L-Isoleucine  (cytoplasm)

14402. PAS_chr4_0247 folding into c (PAS_chr4_0247_folding_c)
   PAS_chr4_0247_peptide => PAS_chr4_0247_folding  (cytoplasm)

14403. PAS_chr4_0247 Misfolding (PAS_chr4_0247_misfold_c)
   PAS_chr4_0247_folding => PAS_chr4_0247_misfolding  (cytoplasm)

14404. PAS_chr4_0247 Misfolding (PAS_chr4_0247_degradation_misfolding_c)
   PAS_chr4_0247_misfolding => PAS_chr4_0247_subunit  (cytoplasm)

14405. r_PAS_chr4_0247_subunit_degradation
   274 H2O + 274 ATP + PAS_chr4_0247_subunit => 274 H+ + 274 Phosphate + 11 L-Glutamine + 12 L-Glutamate + 274 ADP + 6 L-Methionine + 20 L-Serine + 6 L-Alanine + 12 L-Aspartate + 15 Glycine + 7 L-Asparagine + 11 L-Arginine + 6 L-Phenylalanine + 14 L-Lysine + 11 L-Tyrosine + 6 L-Threonine + 2 L-Cysteine + 28 L-Leucine + 5 L-Histidine + 11 L-Valine + 12 L-Proline + 17 L-Isoleucine  (cytoplasm)

14406. PAS_chr4_0254_Post_translation_PSTA_sec_RAC_complex
   PAS_chr4_0254_peptide => PAS_chr4_0254_translocate_1  (cytoplasm)

14407. PAS_chr4_0254_Post_translation_PSTA_sec_Ssa1_Ydj1_Snl1_complex
   H2O + ATP + PAS_chr4_0254_translocate_1 => H+ + Phosphate + ADP + PAS_chr4_0254_translocate_2  (cytoplasm)

14408. PAS_chr4_0254_Post_translation_PSTA_sec_SEC61SEC63C_complex
   PAS_chr4_0254_translocate_2 => PAS_chr4_0254_translocate_3  (cytoplasm)

14409. PAS_chr4_0254_ERNG_NG_OSTC_complex ER N-glycosylation (PAS_chr4_0254_ERNG_NG_sec_OSTC_complex)
   2 (Glc)3(GlcNAc)2(Man)9(PP-Dol)1 + PAS_chr4_0254 => 2 Dolichyl phosphate + PAS_chr4_0254_G3M9  (endoplasmic reticulum)

14410. PAS_chr4_0254_ERNG_FLI_NG_Cwh41p_complex ER Glycan trimming I (PAS_chr4_0254_ERNG_FLI_NG_sec_Cwh41p_complex)
   2 H2O + PAS_chr4_0254_G3M9 => 2 D-Glucose + PAS_chr4_0254_G2M9  (endoplasmic reticulum)

14411. PAS_chr4_0254_ERNG_FLII_NG_Rot2p_complex ER Glycan trimming II (PAS_chr4_0254_ERNG_FLII_NG_sec_Rot2p_complex)
   2 H2O + PAS_chr4_0254_G2M9 => 2 D-Glucose + PAS_chr4_0254_G1M9  (endoplasmic reticulum)

14412. PAS_chr4_0254_ERNG_FLIII_NG_Rot2p_complex ER Glycan trimming III (PAS_chr4_0254_ERNG_FLIII_NG_sec_Rot2p_complex)
   2 H2O + PAS_chr4_0254_G1M9 => 2 D-Glucose + PAS_chr4_0254_M9  (endoplasmic reticulum)

14413. PAS_chr4_0254_ERNG_FLIV_NG_Mns1p_complex ER demanosylation I (PAS_chr4_0254_ERNG_FLIV_NG_sec_Mns1p_complex)
   2 H2O + PAS_chr4_0254_M9 => 2 D-Mannose + PAS_chr4_0254_M8  (endoplasmic reticulum)

14414. PAS_chr4_0254_M8_COPII_TransM_ERGL1B_sec_Sec12p_Sar1p_Sec23p_Sec24p_Bet1p_Bos1p_complex Pre budding complex forming for soluble proteins (PAS_chr4_0254_COPII_TransM_ERGL1B_sec_Sec12p_Sar1p_Sec23p_Sec24p_Bet1p_Bos1p_complex)
   H2O + GTP + PAS_chr4_0254_M8 => Phosphate + H+ + GDP + PAS_chr4_0254_M8_COP_coated  (endoplasmic reticulum)

14415. PAS_chr4_0254_M8_COPII_TransM_ERGL1B_sec_Sec12p_Sar1p_Shl23p_Lst1p_Bet1p_Bos1p_complex Pre budding complex forming for soluble proteins (PAS_chr4_0254_COPII_TransM_ERGL1B_sec_Sec12p_Sar1p_Shl23p_Lst1p_Bet1p_Bos1p_complex)
   H2O + GTP + PAS_chr4_0254_M8 => Phosphate + H+ + GDP + PAS_chr4_0254_M8_COP_coated  (endoplasmic reticulum)

14416. PAS chr4 0254 M9 ERAD misfold sec Kar2p complex (PAS_chr4_0254_misfold_ERAD_sec_Kar2p_complex)
   16 ATP + 16 H2O + PAS_chr4_0254_M9 => 16 ADP + 16 Phosphate + 16 H+ + PAS_chr4_0254_M9_misf  (endoplasmic reticulum)

14417. PAS chr4 0254 M9 ERAD2B (PAS_chr4_0254_ERAD2B)
   PAS_chr4_0254_M9_misf => PAS_chr4_0254_M9_misf_G1  (endoplasmic reticulum)

14418. PAS_chr4_0254_M9_ER demanosylation_s_ERAD3A_sec_Mns1p_complex (PAS_chr4_0254_ERAD3A_sec_Mns1p_complex)
   2 H2O + PAS_chr4_0254_M9_misf_G1 => 2 D-Mannose + PAS_chr4_0254_M9_misf_G2  (endoplasmic reticulum)

14419. PAS_chr4_0254_M9_ERNG_FL_NG_Htm1p_Pdi1P complex ER demanosylation (PAS_chr4_0254_ERAD4A_sec_Mnl1p_Pdi1p_complex)
   2 H2O + PAS_chr4_0254_M9_misf_G2 => 2 D-Mannose + PAS_chr4_0254_M9_misf_G3  (endoplasmic reticulum)

14420. PAS chr4 0254 M9 GPImisfoldII (PAS_chr4_0254_ERAD5B)
   PAS_chr4_0254_M9_misf_G3 => PAS_chr4_0254_M9_misf_G4  (endoplasmic reticulum)

14421. PAS chr4 0254 M9 sec Ubc6p Ubc7p Hrd1p Hrd3p Der1p complex (PAS_chr4_0254_ERADM_sec_Ubc6p_Ubc7p_Hrd1p_Hrd3p_Der1p_complex)
   PAS_chr4_0254_M9_misf_G4 => PAS_chr4_0254_M9_misf_G5  (endoplasmic reticulum)

14422. PAS chr4 0254 M9 ERADM2 sec Ubc6p Ubc7p Doa10p complex (PAS_chr4_0254_ERADM2_sec_Ubc6p_Ubc7p_Doa10p_complex)
   PAS_chr4_0254_M9_misf_G4 => PAS_chr4_0254_M9_misf_G5  (endoplasmic reticulum)

14423. PAS chr4 0254 M9 cycle accumulation (PAS_chr4_0254_cycle_accumulation)
   PAS_chr4_0254_M9_misf => PAS_chr4_0254_M9_misf2  (endoplasmic reticulum)

14424. PAS chr4 0254 M9 cycle accumulation sec acc kar2p complex (PAS_chr4_0254_cycle_accumulation_sec_acc_Kar2p_complex)
   160 ATP + 160 H2O + PAS_chr4_0254_M9_misf2 => 160 ADP + 160 Phosphate + 160 H+ + PAS_chr4_0254_M9_misfolding_acc  (endoplasmic reticulum)

14425. PAS_chr4_0255 folding into c (PAS_chr4_0255_folding_c)
   PAS_chr4_0255_peptide => PAS_chr4_0255_folding  (cytoplasm)

14426. PAS_chr4_0255 Misfolding (PAS_chr4_0255_misfold_c)
   PAS_chr4_0255_folding => PAS_chr4_0255_misfolding  (cytoplasm)

14427. PAS_chr4_0255 Misfolding (PAS_chr4_0255_degradation_misfolding_c)
   PAS_chr4_0255_misfolding => PAS_chr4_0255_subunit  (cytoplasm)

14428. r_PAS_chr4_0255_subunit_degradation
   148 H2O + 148 ATP + PAS_chr4_0255_subunit => 148 H+ + 148 Phosphate + 4 L-Glutamine + 16 L-Glutamate + 148 ADP + 2 L-Methionine + 6 L-Serine + 12 L-Alanine + 8 L-Aspartate + 3 Glycine + 6 L-Asparagine + 5 L-Arginine + L-Tryptophan + 3 L-Phenylalanine + 16 L-Lysine + L-Tyrosine + 4 L-Threonine + 12 L-Leucine + 4 L-Histidine + 6 L-Valine + 2 L-Proline + 4 L-Isoleucine  (cytoplasm)

14429. PAS_chr4_0259_Post_translation_PSTA_sec_RAC_complex
   PAS_chr4_0259_peptide => PAS_chr4_0259_translocate_1  (cytoplasm)

14430. PAS_chr4_0259_Post_translation_PSTA_sec_Ssa1_Ydj1_Snl1_complex
   H2O + ATP + PAS_chr4_0259_translocate_1 => H+ + Phosphate + ADP + PAS_chr4_0259_translocate_2  (cytoplasm)

14431. PAS_chr4_0259_Post_translation_PSTA_sec_SEC61SEC63C_complex
   PAS_chr4_0259_translocate_2 => PAS_chr4_0259_translocate_3  (cytoplasm)

14432. PAS_chr4_0264_Post_translation_PSTA_sec_RAC_complex
   PAS_chr4_0264_peptide => PAS_chr4_0264_translocate_1  (cytoplasm)

14433. PAS_chr4_0264_Post_translation_PSTA_sec_Ssa1_Ydj1_Snl1_complex
   H2O + ATP + PAS_chr4_0264_translocate_1 => H+ + Phosphate + ADP + PAS_chr4_0264_translocate_2  (cytoplasm)

14434. PAS_chr4_0264_Post_translation_PSTA_sec_SEC61SEC63C_complex
   PAS_chr4_0264_translocate_2 => PAS_chr4_0264_translocate_3  (cytoplasm)

14435. PAS_chr4_0266 folding into c (PAS_chr4_0266_folding_c)
   PAS_chr4_0266_peptide => PAS_chr4_0266_folding  (cytoplasm)

14436. PAS_chr4_0266 Misfolding (PAS_chr4_0266_misfold_c)
   PAS_chr4_0266_folding => PAS_chr4_0266_misfolding  (cytoplasm)

14437. PAS_chr4_0266 Misfolding (PAS_chr4_0266_degradation_misfolding_c)
   PAS_chr4_0266_misfolding => PAS_chr4_0266_subunit  (cytoplasm)

14438. r_PAS_chr4_0266_subunit_degradation
   652 H2O + 652 ATP + PAS_chr4_0266_subunit => 652 H+ + 652 Phosphate + 22 L-Glutamine + 40 L-Glutamate + 652 ADP + 16 L-Methionine + 30 L-Serine + 28 L-Alanine + 28 L-Aspartate + 27 Glycine + 22 L-Asparagine + 31 L-Arginine + 4 L-Tryptophan + 20 L-Phenylalanine + 36 L-Lysine + 24 L-Tyrosine + 29 L-Threonine + 7 L-Cysteine + 40 L-Leucine + 17 L-Histidine + 36 L-Valine + 21 L-Proline + 25 L-Isoleucine  (cytoplasm)

14439. PAS_chr4_0276 folding into c (PAS_chr4_0276_folding_c)
   PAS_chr4_0276_peptide => PAS_chr4_0276_folding  (cytoplasm)

14440. PAS_chr4_0276 Misfolding (PAS_chr4_0276_misfold_c)
   PAS_chr4_0276_folding => PAS_chr4_0276_misfolding  (cytoplasm)

14441. PAS_chr4_0276 Misfolding (PAS_chr4_0276_degradation_misfolding_c)
   PAS_chr4_0276_misfolding => PAS_chr4_0276_subunit  (cytoplasm)

14442. r_PAS_chr4_0276_subunit_degradation
   644 H2O + 644 ATP + PAS_chr4_0276_subunit => 644 H+ + 644 Phosphate + 25 L-Glutamine + 34 L-Glutamate + 644 ADP + 15 L-Methionine + 29 L-Serine + 31 L-Alanine + 36 L-Aspartate + 30 Glycine + 22 L-Asparagine + 22 L-Arginine + 8 L-Tryptophan + 27 L-Phenylalanine + 41 L-Lysine + 14 L-Tyrosine + 23 L-Threonine + 55 L-Leucine + 12 L-Histidine + 27 L-Valine + 22 L-Proline + 24 L-Isoleucine  (cytoplasm)

14443. PAS_chr4_0280 folding into c (PAS_chr4_0280_folding_c)
   PAS_chr4_0280_peptide => PAS_chr4_0280_folding  (cytoplasm)

14444. PAS_chr4_0280 Misfolding (PAS_chr4_0280_misfold_c)
   PAS_chr4_0280_folding => PAS_chr4_0280_misfolding  (cytoplasm)

14445. PAS_chr4_0280 Misfolding (PAS_chr4_0280_degradation_misfolding_c)
   PAS_chr4_0280_misfolding => PAS_chr4_0280_subunit  (cytoplasm)

14446. r_PAS_chr4_0280_subunit_degradation
   312 H2O + 312 ATP + PAS_chr4_0280_subunit => 312 H+ + 312 Phosphate + 9 L-Glutamine + 20 L-Glutamate + 312 ADP + 9 L-Methionine + 18 L-Serine + 15 L-Alanine + 11 L-Aspartate + 14 Glycine + 9 L-Asparagine + 9 L-Arginine + 3 L-Tryptophan + 5 L-Phenylalanine + 15 L-Lysine + 10 L-Tyrosine + 16 L-Threonine + 6 L-Cysteine + 21 L-Leucine + 5 L-Histidine + 18 L-Valine + 10 L-Proline + 18 L-Isoleucine  (cytoplasm)

14447. PAS_chr4_0283_Post_translation_PSTA_sec_RAC_complex
   PAS_chr4_0283_peptide => PAS_chr4_0283_translocate_1  (cytoplasm)

14448. PAS_chr4_0283_Post_translation_PSTA_sec_Ssa1_Ydj1_Snl1_complex
   H2O + ATP + PAS_chr4_0283_translocate_1 => H+ + Phosphate + ADP + PAS_chr4_0283_translocate_2  (cytoplasm)

14449. PAS_chr4_0283_Post_translation_PSTA_sec_SEC61SEC63C_complex
   PAS_chr4_0283_translocate_2 => PAS_chr4_0283_translocate_3  (cytoplasm)

14450. PAS_chr4_0283_ERNG_NG_OSTC_complex ER N-glycosylation (PAS_chr4_0283_ERNG_NG_sec_OSTC_complex)
   (Glc)3(GlcNAc)2(Man)9(PP-Dol)1 + PAS_chr4_0283 => Dolichyl phosphate + PAS_chr4_0283_G3M9  (endoplasmic reticulum)

14451. PAS_chr4_0283_ERNG_FLI_NG_Cwh41p_complex ER Glycan trimming I (PAS_chr4_0283_ERNG_FLI_NG_sec_Cwh41p_complex)
   H2O + PAS_chr4_0283_G3M9 => D-Glucose + PAS_chr4_0283_G2M9  (endoplasmic reticulum)

14452. PAS_chr4_0283_ERNG_FLII_NG_Rot2p_complex ER Glycan trimming II (PAS_chr4_0283_ERNG_FLII_NG_sec_Rot2p_complex)
   H2O + PAS_chr4_0283_G2M9 => D-Glucose + PAS_chr4_0283_G1M9  (endoplasmic reticulum)

14453. PAS_chr4_0283_ERNG_FLIII_NG_Rot2p_complex ER Glycan trimming III (PAS_chr4_0283_ERNG_FLIII_NG_sec_Rot2p_complex)
   H2O + PAS_chr4_0283_G1M9 => D-Glucose + PAS_chr4_0283_M9  (endoplasmic reticulum)

14454. PAS_chr4_0283_ERNG_FLIV_NG_Mns1p_complex ER demanosylation I (PAS_chr4_0283_ERNG_FLIV_NG_sec_Mns1p_complex)
   H2O + PAS_chr4_0283_M9 => D-Mannose + PAS_chr4_0283_M8  (endoplasmic reticulum)

14455. PAS_chr4_0283_M8_COPII_TransM_ERGL1B_sec_Sec12p_Sar1p_Sec23p_Sec24p_Bet1p_Bos1p_complex Pre budding complex forming for soluble proteins (PAS_chr4_0283_COPII_TransM_ERGL1B_sec_Sec12p_Sar1p_Sec23p_Sec24p_Bet1p_Bos1p_complex)
   H2O + GTP + PAS_chr4_0283_M8 => Phosphate + H+ + GDP + PAS_chr4_0283_M8_COP_coated  (endoplasmic reticulum)

14456. PAS_chr4_0283_M8_COPII_TransM_ERGL1B_sec_Sec12p_Sar1p_Shl23p_Lst1p_Bet1p_Bos1p_complex Pre budding complex forming for soluble proteins (PAS_chr4_0283_COPII_TransM_ERGL1B_sec_Sec12p_Sar1p_Shl23p_Lst1p_Bet1p_Bos1p_complex)
   H2O + GTP + PAS_chr4_0283_M8 => Phosphate + H+ + GDP + PAS_chr4_0283_M8_COP_coated  (endoplasmic reticulum)

14457. PAS chr4 0283 M9 ERAD misfold sec Kar2p complex (PAS_chr4_0283_misfold_ERAD_sec_Kar2p_complex)
   5 ATP + 5 H2O + PAS_chr4_0283_M9 => 5 ADP + 5 Phosphate + 5 H+ + PAS_chr4_0283_M9_misf  (endoplasmic reticulum)

14458. PAS chr4 0283 M9 ERAD2B (PAS_chr4_0283_ERAD2B)
   PAS_chr4_0283_M9_misf => PAS_chr4_0283_M9_misf_G1  (endoplasmic reticulum)

14459. PAS_chr4_0283_M9_ER demanosylation_s_ERAD3A_sec_Mns1p_complex (PAS_chr4_0283_ERAD3A_sec_Mns1p_complex)
   H2O + PAS_chr4_0283_M9_misf_G1 => D-Mannose + PAS_chr4_0283_M9_misf_G2  (endoplasmic reticulum)

14460. PAS_chr4_0283_M9_ERNG_FL_NG_Htm1p_Pdi1P complex ER demanosylation (PAS_chr4_0283_ERAD4A_sec_Mnl1p_Pdi1p_complex)
   H2O + PAS_chr4_0283_M9_misf_G2 => D-Mannose + PAS_chr4_0283_M9_misf_G3  (endoplasmic reticulum)

14461. PAS chr4 0283 M9 GPImisfoldII (PAS_chr4_0283_ERAD5B)
   PAS_chr4_0283_M9_misf_G3 => PAS_chr4_0283_M9_misf_G4  (endoplasmic reticulum)

14462. PAS_chr4_0283_M9_Survaliancecplx formation of misfoled protein_Yos9p_Hrd3p_Hrd1p_Usa1p_Der1p (PAS_chr4_0283_ERADL_sec_Ubc6p_Ubc7p_Yos9p_Hrd1p_Hrd3p_Der1p_Usa1p_complex)
   PAS_chr4_0283_M9_misf_G4 => PAS_chr4_0283_M9_misf_G5  (endoplasmic reticulum)

14463. PAS chr4 0283 M9 cycle accumulation (PAS_chr4_0283_cycle_accumulation)
   PAS_chr4_0283_M9_misf => PAS_chr4_0283_M9_misf2  (endoplasmic reticulum)

14464. PAS chr4 0283 M9 cycle accumulation sec acc kar2p complex (PAS_chr4_0283_cycle_accumulation_sec_acc_Kar2p_complex)
   50 ATP + 50 H2O + PAS_chr4_0283_M9_misf2 => 50 ADP + 50 Phosphate + 50 H+ + PAS_chr4_0283_M9_misfolding_acc  (endoplasmic reticulum)